One subsystem of bacteria (arianccbasile/FBA_OLISSIPO_Winter_School), a genome-scale metabolic model of an organism or community that the file does not name: 11 reactions and 9 genes.
The model file names no subsystems; reactions are grouped by the subsystem or pathway that their identifiers have in BiGG, VMH, KEGG or MetaCyc, so a group may be only a fragment of its pathway.

1. Arabinose reductase, EC 1.1.1.2, 1.1.1.21
   L-Arabinose + H+ + NADPH <=> NADP+ + L Arabinitol  (cytosol)
   Genes: PROKKA_00051

2. Beta glucosidase  cellobiose, EC 3.2.1.21, 3.2.1.74
   H2O + Cellobiose => 2 D-Glucose  (extracellular space)
   Genes: PROKKA_00794

3. Beta glucosidase  methyl alpha D glucoside, EC 3.2.1.21
   H2O + Alpha Methyl D glucoside => D-Glucose + Methanol  (extracellular space)
   Genes: PROKKA_00794

4. Beta glucosidase, EC 3.2.1.21
   H2O + Beta Methylglucoside => D-Glucose + Methanol  (extracellular space)
   Genes: PROKKA_00794

5. Glyoxalate carboligase, EC 4.1.1.47
   2 Glyoxylate + H+ => CO2 + 2 Hydroxy 3 oxopropanoate  (cytosol)
   Genes: PROKKA_01620

6. 2 hydroxy 3 oxopropionate reductase  NAD, EC 1.1.1, 1.1.1.60
   (R)-Glycerate + NAD+ <=> H+ + NADH + 2 Hydroxy 3 oxopropanoate  (cytosol)
   Genes: PROKKA_02243

7. Gluconokinase, EC 2.7.1.12
   ATP + D Gluconate => 6-Phospho-D-gluconate + ADP + H+  (cytosol)
   Genes: PROKKA_02427

8. Inositol catabolic reactions  lumped
   ATP + 2-Inosose => ADP + Dihydroxyacetone phosphate + 2 H+ + Malonate semialdehyde  (cytosol)
   Genes: PROKKA_02222

9. Maltodextrin glucosidase  dextrin
   2 H2O + Dextrin => 2 D-Glucose  (cytosol)
   Genes: PROKKA_01754

10. B phosphoglucomutase, EC 5.4.2.6
   Beta D glucose 6 phosphate <=> Beta D Glucose 1 phosphate  (cytosol)
   Genes: PROKKA_00146

11. Salicin 6 phosphate glucohydrolase, EC 3.2.1.86
   H2O + Salicin 6-phosphate => D-Glucose 6-phosphate + 2 Hydroxymethyl phenol  (cytosol)
   Genes: PROKKA_00941

Subsystem: Carbohydrates and related molecules